# Cardiolipin Biosynthesis CL(13:0/14:0/18:0/25:0) (SMP0666282)

Organism: Rattus norvegicus
Category: Metabolite Pathway / Metabolic
Propagated by homology from SMP0225593

## Description
Cardiolipin (CL) is an important component of the inner mitochondrial membrane where it constitutes about 20% of the total lipid composition. It is essential for the optimal function of numerous enzymes that are involved in mitochondrial energy metabolism (Wikipedia). Cardiolipin biosynthesis occurs mainly in the mitochondria, but there also exists an alternative synthesis route for CDP-diacylglycerol that takes place in the endoplasmic reticulum. This second route may supplement this pathway. All membrane-localized enzymes are coloured dark green in the image. First, dihydroxyacetone phosphate (or glycerone phosphate) from glycolysis is used by the cytosolic enzyme glycerol-3-phosphate dehydrogenase [NAD(+)] to synthesize sn-glycerol 3-phosphate. Second, the mitochondrial outer membrane enzyme glycerol-3-phosphate acyltransferase esterifies an acyl-group to the sn-1 position of sn-glycerol 3-phosphate to form 1-acyl-sn-glycerol 3-phosphate (lysophosphatidic acid or LPA). Third, the enzyme 1-acyl-sn-glycerol-3-phosphate acyltransferase converts LPA into phosphatidic acid (PA or 1,2-diacyl-sn-glycerol 3-phosphate) by esterifying an acyl-group to the sn-2 position of the glycerol backbone. PA is then transferred to the inner mitochondrial membrane to continue cardiolipin synthesis. Fourth, magnesium-dependent phosphatidate cytidylyltransferase catalyzes the conversion of PA into CDP-diacylglycerol. Fifth, CDP-diacylglycerol--glycerol-3-phosphate 3-phosphatidyltransferase synthesizes phosphatidylglycerophosphate (PGP). Sixth, phosphatidylglycerophosphatase and protein-tyrosine phosphatase dephosphorylates PGP to form phosphatidylglycerol (PG). Last, cardiolipin synthase catalyzes the synthesis of cardiolipin by transferring a phosphatidyl group from a second CDP-diacylglycerol to PG. It requires a divalent metal cation cofactor.

## References
PMID 15057822, PMID 22673903, PMID 15489334, PMID 15632090